One subsystem of Methanothermobacter_A_sp_ (MetabioinfomicsLab/Sanguineti_2025_code), a genome-scale metabolic model of an organism or community that the file does not name: 6 reactions and 11 genes.

1. ATP phosphohydrolase (protein-secreting), EC 3.6.3.14, 7.1.2.2
   H2O + ATP → H+ + ADP + Phosphate  (cytosol)
   Genes: (mca_mca_bin_63425_contig_11079_12117_10873 and (mca_mca_bin_63425_contig_129665_1159_2913 or mca_mca_bin_63425_contig_13779_2302_1274 or mca_mca_bin_63425_contig_162267_1806_775 or mca_mca_bin_63425_contig_34758_251_1981 or mca_mca_bin_63425_contig_58093_456_3149) and mca_mca_bin_63425_contig_70376_1822_95) or mca_mca_bin_63425_contig_119385_955_233 or mca_mca_bin_63425_contig_120762_233_1426 or mca_mca_bin_63425_contig_58574_409_1524
   KEGG R00086; MetaNetX MNXR96131

2. S-Adenosyl-L-methionine:uroporphyrin-III C-methyltransferase, EC 2.1.1.107
   2 S-Adenosyl-L-methionine + UroporphyrinogenIII ⇌ H+ + 2 S-Adenosyl-homocysteine + Precorrin 2  (cytosol)
   Genes: mca_mca_bin_63425_contig_92283_465_1157
   KEGG R03194; MetaNetX MNXR105137

3. S-adenosyl-L-methionine:uroporphyrinogen-III C-methyltransferase, EC 2.1.1.107
   S-Adenosyl-L-methionine + UroporphyrinogenIII ⇌ H+ + S-Adenosyl-homocysteine + Precorrin 1  (cytosol)
   Genes: mca_mca_bin_63425_contig_92283_465_1157
   KEGG R07237; MetaNetX MNXR110922

4. S-adenosyl-L-methionine:precorrin-1 C-methyltransferase, EC 2.1.1.107
   S-Adenosyl-L-methionine + Precorrin 1 ⇌ S-Adenosyl-homocysteine + Precorrin 2  (cytosol)
   Genes: mca_mca_bin_63425_contig_92283_465_1157
   KEGG R07238; MetaNetX MNXR110923

5. sulfate-transporting ATPase, EC 3.6.3.25, 7.3.2.3
   H2O [cytosol] + ATP [cytosol] + Sulfate [extracellular space] → H+ [cytosol] + ADP [cytosol] + Phosphate [cytosol] + Sulfate [cytosol]
   MetaNetX MNXR104655

6. thiosulfate transport via ABC system (periplasm), EC 3.6.3.25, 7.3.2.3
   H2O [cytosol] + ATP [cytosol] + H2S2O3 [extracellular space] → H+ [cytosol] + ADP [cytosol] + Phosphate [cytosol] + H2S2O3 [cytosol]
   MetaNetX MNXR104964

Subsystem: seed.pwy398